One subsystem of Path2Models BMID000000140349, a genome-scale metabolic model of Neisseria meningitidis (strain alpha14): 25 reactions and 50 genes.
The model assigns no subsystems; reactions are grouped by the KEGG pathway of their KEGG reaction, so a group may be only a fragment of its pathway. Arrows are two-way because the pipeline did not curate directions.

- (6S)-5,6,7,8-tetrahydrofolate + N-formylmethionyl-tRNA(fMet) <-> 10-formyltetrahydrofolate(2-) + Met-tRNA(Met) in the intracellular. 10-Formyltetrahydrofolate:L-methionyl-tRNA N-formyltransferase (EC 2.1.2.9), encoded by NMO_1926.
- H(+) + diphosphate(3-) + AMP + Met-tRNA(Met) <-> ATP + L-methionine zwitterion + tRNA(Met) in the intracellular. L-Methionine:tRNAMet ligase (AMP-forming) (EC 6.1.1.10), encoded by NMO_1976 or MetaCyc_GJMX_1986_MONOMER.
- H(+) + ATP + L-cysteine zwitterion + tRNA(Cys) <-> diphosphate(3-) + AMP + L-cysteinyl-tRNA(Cys) in the intracellular. L-Cysteine:tRNA(Cys) ligase (AMP-forming) (EC 6.1.1.16), encoded by NMO_0084 or MetaCyc_GJMX_84_MONOMER.
- ATP + L-glutamate + tRNA(Glu) <-> diphosphate(3-) + AMP + L-glutamyl-tRNA(Glu) in the intracellular. L-glutamate:tRNA(Glu) ligase (AMP-forming) (EC 6.1.1.17, 6.1.1.24), encoded by NMO_0014 or MetaCyc_GJMX_15_MONOMER or MetaCyc_GJMX_1687_MONOMER.
- H2O + ATP + L-glutamine zwitterion + L-glutamyl-tRNA(Glu) <-> 2 H(+) + ADP + L-glutamate + Gln-tRNA(Gln) + phosphate in the intracellular. Glu-tRNA(Gln):L-glutamine amido-ligase(ADP-forming) (EC 6.3.5.7), encoded by NMO_1191 or NMO_1192 or NMO_1194 or MetaCyc_GJMX_1184_MONOMER or MetaCyc_GJMX_1185_MONOMER or MetaCyc_GJMX_1187_MONOMER.
- H(+) + diphosphate(3-) + AMP + Gln-tRNA(Gln) <-> ATP + L-glutamine zwitterion + tRNA(Gln) in the intracellular. L-Glutamine:tRNA(Gln) ligase (AMP-forming) (EC 6.1.1.18), encoded by NMO_1370 or MetaCyc_GJMX_1358_MONOMER.
- H2O + ATP + L-glutamine zwitterion + L-aspartyl-tRNA(Asn) <-> 2 H(+) + ADP + L-glutamate + Asn-tRNA(Asn) + phosphate in the intracellular. Asp-tRNA(Asn):L-glutamine amido-ligase (ADP-forming) (EC 6.3.5.6), encoded by NMO_1191 or NMO_1192 or NMO_1194.
- H(+) + diphosphate(3-) + AMP + Asn-tRNA(Asn) <-> L-asparagine zwitterion + ATP + tRNA(Asn) in the intracellular. L-Asparagine:tRNA(Asn) ligase (AMP-forming) (EC 6.1.1.22), no gene assigned.
- H(+) + ATP + tRNA(Gln) + L-glutamate <-> diphosphate(3-) + AMP + L-glutamyl-tRNA(Glu) in the intracellular. L-Glutamate:tRNA(Gln) ligase (AMP-forming) (EC 6.1.1.24), encoded by MetaCyc_GJMX_15_MONOMER.
- H(+) + diphosphate(3-) + AMP + L-isoleucyl-tRNA(Ile) <-> L-isoleucine zwitterion + ATP + tRNA(Ile) in the intracellular. L-Isoleucine:tRNA(Ile) ligase (AMP-forming) (EC 6.1.1.5), encoded by NMO_0328 or MetaCyc_GJMX_332_MONOMER.
- H(+) + diphosphate(3-) + AMP + L-histidyl-tRNA(His) <-> L-histidine zwitterion + ATP + tRNA(His) in the intracellular. L-Histidine:tRNA(His) ligase (AMP-forming) (EC 6.1.1.21), encoded by NMO_0737 or MetaCyc_GJMX_737_MONOMER.
- H(+) + diphosphate(3-) + AMP + L-phenylalanyl-tRNA(Phe) <-> ATP + tRNA(Phe) + L-phenylalanine in the intracellular. L-Phenylalanine:tRNA(Ala) ligase (AMP-forming) (EC 6.1.1.20), encoded by NMO_0615 or NMO_0618 or MetaCyc_GJMX_613_MONOMER or MetaCyc_GJMX_616_MONOMER.
- 2 H(+) + diphosphate(3-) + AMP + Arg-tRNA(Arg) <-> ATP + L-argininium(1+) + tRNA(Arg) in the intracellular. L-Arginine:tRNA(Arg) ligase (AMP-forming) (EC 6.1.1.19), encoded by NMO_1328 or MetaCyc_GJMX_1315_MONOMER.
- H(+) + diphosphate(3-) + AMP + glycyl-tRNA(Gly) <-> glycine + ATP + tRNA(Gly) in the intracellular. glycine:tRNA(Gly) ligase (AMP-forming) (EC 6.1.1.14), encoded by NMO_0238 or NMO_0240 or MetaCyc_GJMX_243_MONOMER or MetaCyc_GJMX_245_MONOMER.
- ATP + L-aspartate(1-) + tRNA(Asp) <-> diphosphate(3-) + AMP + L-aspartyl-tRNA(Asn) in the intracellular. L-Aspartate:tRNA(Asp) ligase (AMP-forming) (EC 6.1.1.12, 6.1.1.23), encoded by NMO_1576 or MetaCyc_GJMX_1572_MONOMER.
- H(+) + diphosphate(3-) + AMP + L-seryl-tRNA(Ser) <-> ATP + L-serine + tRNA(Ser) in the intracellular. L-Serine:tRNA(Ser) ligase (AMP-forming) (EC 6.1.1.11), encoded by NMO_1503 or MetaCyc_GJMX_1500_MONOMER.
- H(+) + ATP + L-serine + tRNA(Sec) <-> diphosphate(3-) + AMP + L-seryl-tRNA(Sec) in the intracellular. L-serine:tRNASec ligase (AMP-forming) (EC 6.1.1.11), encoded by NMO_1503 or MetaCyc_GJMX_1500_MONOMER.
- H(+) + diphosphate(3-) + AMP + L-valyl-tRNA(Val) <-> L-valine zwitterion + ATP + tRNA(Val) in the intracellular. L-Valine:tRNAVal ligase (AMP-forming) (EC 6.1.1.9), encoded by NMO_1864 or MetaCyc_GJMX_1868_MONOMER.
- H(+) + diphosphate(3-) + AMP + Ala-tRNA(Ala) <-> ATP + L-alanine zwitterion + tRNA(Ala) in the intracellular. L-Alanine:tRNA(Ala) ligase (AMP-forming) (EC 6.1.1.7), encoded by NMO_1423 or MetaCyc_GJMX_1416_MONOMER.
- H(+) + ATP + L-lysinium(1+) + MNXM95609 <-> diphosphate(3-) + AMP + L-lysyl-tRNA(Lys) in the intracellular. L-Lysine:tRNALys ligase (AMP-forming) (EC 6.1.1.6), encoded by NMO_1258 or MetaCyc_GJMX_1246_MONOMER.
- H(+) + diphosphate(3-) + AMP + Leu-tRNA(Leu) <-> L-leucine zwitterion + ATP + tRNA(Leu) in the intracellular. L-Leucine:tRNA(Leu) ligase (AMP-forming) (EC 6.1.1.4), encoded by NMO_0273 or MetaCyc_GJMX_275_MONOMER.
- H(+) + diphosphate(3-) + AMP + L-threonyl-tRNA(Thr) <-> L-threonine zwitterion + ATP + tRNA(Thr) in the intracellular. L-Threonine:tRNA(Thr) ligase (AMP-forming) (EC 6.1.1.3), encoded by NMO_0610 or MetaCyc_GJMX_608_MONOMER.
- H(+) + diphosphate(3-) + AMP + L-tryptophyl-tRNA(Trp) <-> ATP + tRNA(Trp) + L-tryptophan zwitterion in the intracellular. L-Tryptophan -tRNA(Trp) ligase (AMP-forming) (EC 6.1.1.2), encoded by NMO_1301 or MetaCyc_GJMX_1288_MONOMER.
- H(+) + diphosphate(3-) + AMP + L-tyrosyl-tRNA(Tyr) <-> ATP + L-tyrosine zwitterion + tRNA(Tyr) in the intracellular. L-Tyrosine:tRNA(Tyr) ligase (AMP-forming) (EC 6.1.1.1), encoded by NMO_0326 or MetaCyc_GJMX_330_MONOMER.
- H(+) + diphosphate(3-) + AMP + L-prolyl-tRNA(Pro) <-> L-proline + ATP + tRNA(Pro) in the intracellular. L-proline:tRNA(Pro) ligase (AMP-forming) (EC 6.1.1.15), encoded by NMO_1178 or MetaCyc_GJMX_1171_MONOMER.

Subsystem: Aminoacyl-tRNA biosynthesis